A KEGG organism pathway
Organism: Mycoplasmopsis fermentans PG18 (Prokaryotes > Bacteria > Mycoplasmatota > Mycoplasmopsis)
Projected from a reference pathway through KEGG orthologs, so not all of it need apply to this organism.

[Reactions]
- 2-Oxoglutarate => Succinyl-CoA. 2-Oxoglutarate + CoA + NAD+ <=> Succinyl-CoA + CO2 + NADH + H+ (R08549, EC 1.2.1.105). Catalysed by dihydrolipoyl dehydrogenase: MBIO_0614.
- 2-Oxoadipate => Glutaryl-CoA. 2-Oxoadipate + CoA + NAD+ <=> Glutaryl-CoA + CO2 + NADH + H+ (R01933, EC 1.2.1.-). Catalysed by dihydrolipoyl dehydrogenase: MBIO_0614.
- Pyruvate => Acetyl-CoA. Pyruvate + CoA + NAD+ <=> Acetyl-CoA + CO2 + NADH + H+ (R00209, EC 1.2.1.104). Catalysed by pyruvate dehydrogenase E1 component subunit alpha: MBIO_0611; pyruvate dehydrogenase E1 component subunit beta: MBIO_0612; dihydrolipoyl dehydrogenase: MBIO_0614; pyruvate dehydrogenase E2 component (dihydrolipoyllysine-residue acetyltransferase): MBIO_0613.
- 3-Methyl-2-oxobutanoic acid => 2-Methylpropanoyl-CoA. 3-Methyl-2-oxobutanoic acid + CoA + NAD+ <=> 2-Methylpropanoyl-CoA + CO2 + NADH + H+ (R01210, EC 1.2.1.25). Catalysed by dihydrolipoyl dehydrogenase: MBIO_0614.
- (S)-3-Methyl-2-oxopentanoic acid => (S)-2-Methylbutanoyl-CoA. (S)-3-Methyl-2-oxopentanoic acid + CoA + NAD+ <=> (S)-2-Methylbutanoyl-CoA + CO2 + NADH + H+ (R03171, EC 1.2.1.25). Catalysed by dihydrolipoyl dehydrogenase: MBIO_0614.
- 4-Methyl-2-oxopentanoate => 3-Methylbutanoyl-CoA. 4-Methyl-2-oxopentanoate + CoA + NAD+ <=> 3-Methylbutanoyl-CoA + CO2 + NADH + H+ (R01651, EC 1.2.1.25). Catalysed by dihydrolipoyl dehydrogenase: MBIO_0614.

The pathway described above: 2-Oxocarboxylic acid metabolism - Mycoplasmopsis fermentans PG18
KEGG pathway mfp01210
Class: Pathway map

[Modules complete in this genome]
- Pyruvate oxidation, pyruvate => acetyl-CoA (M00307)
